MetaCyc:glycolysis I (from glucose 6-phosphate) in an organism or community that the file does not name
Subsystem of Model Exported from COBRA Toolbox (emilpaulitz/PCM), a genome-scale metabolic model of an organism or community that the file does not name. It holds 30 reactions and 18 genes.

1. Pyr kinase, EC 2.7.1.40
   Adenosine 5-diphosphate + Phosphoenolpyruvate + H+, proton + 0.00453322 prot_G00278 + 0.00471191 prot_G00754 -> Adenosine 5-triphosphate + Pyruvate  (chloroplast)
   Genes: ATShahdara_1G38980 and ATShahdara_3G32250

2. ATP:pyruvate,water phosphotransferase, EC 2.7.9.2
   H2O, water + Adenosine 5-triphosphate + Pyruvate + 0.447731 prot_standard -> Adenosine 5-monophosphate + Orthophosphate + Phosphoenolpyruvate + 2 H+, proton  (chloroplast)
   Note: Evidence and GPR from Uniprot or BRENDA

3. Pyr kinase, EC 2.7.1.40
   Adenosine 5-diphosphate + Phosphoenolpyruvate + H+, proton + 0.00471191 prot_G00754 + 0.00459929 prot_G01466 -> Adenosine 5-triphosphate + Pyruvate  (chloroplast)
   Genes: ATShahdara_3G32250 and ATShahdara_5G51760

4. ATP:D-fructose-6-phosphate 1-phosphotransferase, EC 2.7.1.11
   Adenosine 5-triphosphate + H+, proton + D-Fructose 6-phosphate + 0.226403 prot_G00479 -> Adenosine 5-diphosphate + Fructose 1,6-bisphosphate  (chloroplast)
   Genes: ATShahdara_2G21640

5. ATP:3-phospho-D-glycerate 1-phosphotransferase (reversible), EC 2.7.2.3
   Adenosine 5-diphosphate + 3-Phospho-D-glyceroyl phosphate + 0.00436427 prot_G00405 -> Adenosine 5-triphosphate + 3-Phosphoglycerate  (chloroplast)
   Genes: ATShahdara_1G51520

6. ATP:D-fructose-6-phosphate 1-phosphotransferase, EC 2.7.1.11
   Adenosine 5-triphosphate + H+, proton + D-Fructose 6-phosphate + 0.226306 prot_G01546 -> Adenosine 5-diphosphate + Fructose 1,6-bisphosphate  (chloroplast)
   Genes: ATShahdara_5G60170

7. ATP:3-phospho-D-glycerate 1-phosphotransferase (reversible), EC 2.7.2.3
   Adenosine 5-diphosphate + 3-Phospho-D-glyceroyl phosphate + 0.00436922 prot_G00780 -> Adenosine 5-triphosphate + 3-Phosphoglycerate  (chloroplast)
   Genes: ATShahdara_3G20990

8. ATP:3-phospho-D-glycerate 1-phosphotransferase, EC 2.7.2.3
   Adenosine 5-triphosphate + 3-Phosphoglycerate + 0.135668 prot_G00405 -> Adenosine 5-diphosphate + 3-Phospho-D-glyceroyl phosphate  (chloroplast)
   Genes: ATShahdara_1G51520

9. D-glyceraldehyde-3-phosphate:NAD+ oxidoreductase (phosphorylating) (reversible), EC 1.2.1.12, 1.2.1.59
   NADH + H+, proton + 3-Phospho-D-glyceroyl phosphate + 0.140667 prot_G00057 -> Orthophosphate + Glyceraldehyde 3-phosphate + NAD+  (chloroplast)
   Genes: ATShahdara_1G25020

10. D-glyceraldehyde-3-phosphate aldose-ketose-isomerase, EC 5.3.1.1
   Glyceraldehyde 3-phosphate + 0.00227585 prot_G00588 -> glycerone phosphate  (chloroplast)
   Genes: ATShahdara_2G20520

11. D-glyceraldehyde-3-phosphate aldose-ketose-isomerase (reversible), EC 5.3.1.1
   glycerone phosphate + 0.00710571 prot_G00588 -> Glyceraldehyde 3-phosphate  (chloroplast)
   Genes: ATShahdara_2G20520

12. D-glyceraldehyde-3-phosphate:NAD+ oxidoreductase (phosphorylating), EC 1.2.1.12, 1.2.1.59
   Orthophosphate + Glyceraldehyde 3-phosphate + NAD+ + 0.0862292 prot_G00057 -> NADH + H+, proton + 3-Phospho-D-glyceroyl phosphate  (chloroplast)
   Genes: ATShahdara_1G25020

13. D-glyceraldehyde-3-phosphate:NAD+ oxidoreductase (phosphorylating) (reversible), EC 1.2.1.12, 1.2.1.59
   NADH + H+, proton + 3-Phospho-D-glyceroyl phosphate + 0.140475 prot_G00117 -> Orthophosphate + Glyceraldehyde 3-phosphate + NAD+  (chloroplast)
   Genes: ATShahdara_1G71490

14. D-glyceraldehyde-3-phosphate:NAD+ oxidoreductase (phosphorylating), EC 1.2.1.12, 1.2.1.59
   Orthophosphate + Glyceraldehyde 3-phosphate + NAD+ + 0.0861111 prot_G00117 -> NADH + H+, proton + 3-Phospho-D-glyceroyl phosphate  (chloroplast)
   Genes: ATShahdara_1G71490

15. D-fructose-1,6-bisphosphate D-glyceraldehyde-3-phosphate-lyase (glycerone-phosphate-forming) (reversible), EC 4.1.2.13
   4 H+, proton + glycerone phosphate + Glyceraldehyde 3-phosphate + 1.22417 prot_G00430 -> Fructose 1,6-bisphosphate  (chloroplast)
   Genes: ATShahdara_2G10110

16. D-Fructose-1,6-bisphosphate 1-phosphohydrolase, EC 3.1.3.11
   H2O, water + Fructose 1,6-bisphosphate + 4.18011 prot_G00723 -> Orthophosphate + 2 H+, proton + D-Fructose 6-phosphate  (chloroplast)
   Genes: ATShahdara_3G49800

17. D-fructose-1,6-bisphosphate D-glyceraldehyde-3-phosphate-lyase (glycerone-phosphate-forming) (reversible), EC 4.1.2.13
   4 H+, proton + glycerone phosphate + Glyceraldehyde 3-phosphate + 1.24014 prot_G00517 -> Fructose 1,6-bisphosphate  (chloroplast)
   Genes: ATShahdara_2G20670

18. D-fructose-1,6-bisphosphate D-glyceraldehyde-3-phosphate-lyase (glycerone-phosphate-forming), EC 4.1.2.13
   Fructose 1,6-bisphosphate + 0.151835 prot_G00430 -> 4 H+, proton + glycerone phosphate + Glyceraldehyde 3-phosphate  (chloroplast)
   Genes: ATShahdara_2G10110

19. D-fructose-1,6-bisphosphate D-glyceraldehyde-3-phosphate-lyase (glycerone-phosphate-forming) (reversible), EC 4.1.2.13
   4 H+, proton + glycerone phosphate + Glyceraldehyde 3-phosphate + 1.24274 prot_G01001 -> Fructose 1,6-bisphosphate  (chloroplast)
   Genes: ATShahdara_4G45900

20. D-fructose-1,6-bisphosphate D-glyceraldehyde-3-phosphate-lyase (glycerone-phosphate-forming), EC 4.1.2.13
   Fructose 1,6-bisphosphate + 0.153816 prot_G00517 -> 4 H+, proton + glycerone phosphate + Glyceraldehyde 3-phosphate  (chloroplast)
   Genes: ATShahdara_2G20670

21. D-fructose-1,6-bisphosphate D-glyceraldehyde-3-phosphate-lyase (glycerone-phosphate-forming), EC 4.1.2.13
   Fructose 1,6-bisphosphate + 0.154139 prot_G01001 -> 4 H+, proton + glycerone phosphate + Glyceraldehyde 3-phosphate  (chloroplast)
   Genes: ATShahdara_4G45900

22. alpha-D-Glucose 6-phosphate ketol-isomerase (reversible), EC 5.3.1.9
   D-Fructose 6-phosphate + 0.0239154 prot_G01081 -> alpha-D-Glucose 6-phosphate  (chloroplast)
   Genes: ATShahdara_4G31530

23. alpha-D-Glucose 6-phosphate ketol-isomerase, EC 5.3.1.9
   alpha-D-Glucose 6-phosphate + 0.00466817 prot_G01081 -> D-Fructose 6-phosphate  (chloroplast)
   Genes: ATShahdara_4G31530

24. ATP:3-phospho-D-glycerate 1-phosphotransferase, EC 2.7.2.3
   Adenosine 5-triphosphate + 3-Phosphoglycerate + 0.135823 prot_G00780 -> Adenosine 5-diphosphate + 3-Phospho-D-glyceroyl phosphate  (chloroplast)
   Genes: ATShahdara_3G20990

25. D-phosphoglycerate 2,3-phosphomutase (reversible), EC 5.4.2.11, 5.4.2.12
   3-Phosphoglycerate + 0.0163716 prot_G00115 -> 2-Phosphoglycerate  (chloroplast)
   Genes: ATShahdara_1G30550

26. 2-phospho-D-glycerate hydro-lyase (phosphoenolpyruvate-forming), EC 4.2.1.11
   2-Phosphoglycerate + 0.0517307 prot_G00307 -> H2O, water + Phosphoenolpyruvate  (chloroplast)
   Genes: ATShahdara_1G66280

27. 2-phospho-D-glycerate hydro-lyase (phosphoenolpyruvate-forming) (reversible), EC 4.2.1.11
   H2O, water + Phosphoenolpyruvate + 0.349224 prot_G00307 -> 2-Phosphoglycerate  (chloroplast)
   Genes: ATShahdara_1G66280

28. D-phosphoglycerate 2,3-phosphomutase, EC 5.4.2.11, 5.4.2.12
   2-Phosphoglycerate + 0.00271155 prot_G00115 -> 3-Phosphoglycerate  (chloroplast)
   Genes: ATShahdara_1G30550

29. D-phosphoglycerate 2,3-phosphomutase (reversible), EC 5.4.2.11, 5.4.2.12
   3-Phosphoglycerate + 0.016358 prot_G00276 -> 2-Phosphoglycerate  (chloroplast)
   Genes: ATShahdara_1G70050

30. D-phosphoglycerate 2,3-phosphomutase, EC 5.4.2.11, 5.4.2.12
   2-Phosphoglycerate + 0.00270929 prot_G00276 -> 3-Phosphoglycerate  (chloroplast)
   Genes: ATShahdara_1G70050

Genes: ATShahdara_1G38980, ATShahdara_3G32250, ATShahdara_5G51760, ATShahdara_1G66280, ATShahdara_2G21640, ATShahdara_5G60170, ATShahdara_3G49800, ATShahdara_2G20520, ATShahdara_1G25020, ATShahdara_1G71490, ATShahdara_2G10110, ATShahdara_2G20670, ATShahdara_4G45900, ATShahdara_1G51520, ATShahdara_3G20990, ATShahdara_1G30550, ATShahdara_1G70050, ATShahdara_4G31530